IAA degradation IV in Arabidopsis thaliana
Subsystem of ARA (lmarmiesse/TIMViz), a genome-scale metabolic model of Arabidopsis thaliana. It holds 4 reactions and 17 genes.

- indole-3-acetate + ATP + L-aspartate → H+ + diphosphate + indole-3-acetyl-aspartate + AMP in the cytosol. RXN-2946, encoded by GQT-821 or GQT-642 or GQT-287 or GQT-286 or GQT-285 or GQT-2366 or GQT-2106 or GQT-2014 or GQT-1752 or GQT-1573 or PBS3 [AT5G13320] or GH3.17 [AT1G28130] or WES1 [AT4G27260] or GH3.4 [AT1G59500] or GH3.3 [AT2G23170] or BRU6 [AT4G37390] or DFL1 [AT5G54510] or GQT-821 or GQT-642 or GQT-287 or GQT-286 or GQT-285 or GQT-2366 or GQT-2106 or GQT-2014 or GQT-1752 or GQT-1573 or PBS3 [AT5G13320] or GH3.17 [AT1G28130] or WES1 [AT4G27260] or GH3.4 [AT1G59500] or GH3.3 [AT2G23170] or BRU6 [AT4G37390] or DFL1 [AT5G54510].
- indole-3-acetyl-aspartate → 2-oxindole-3-acetyl-asp in the cytosol. RXN-3184, no gene assigned.
- H2O + indole-3-acetate → 2 H+ + 2-oxindole-3-acetate in the cytosol. RXN-3181, no gene assigned.
- Glucosylated-Glucose-Acceptors + 2-oxindole-3-acetate → 2-oxindole-3-acetyl-beta-D-glucose + Non-Glucosylated-Glucose-Acceptors in the cytosol. RXN-9088, no gene assigned.